The Consensus Genome-Scale Metabolic Model of Yeast (hongzhonglu/digital_cell_course): Glyoxylate and dicarboxylate metabolism
Organism: Saccharomyces cerevisiae S288C
7 reactions and 3 genes.

- 2 hydrogen peroxide -> 2 H2O + oxygen in the cytoplasm. catalase (EC 1.11.1.6), encoded by CTT1 [YGR088W]. PMID 3536508. KEGG ID curated (PR #220)
- formate + NAD -> carbon dioxide + NADH in the cytoplasm. formate dehydrogenase (EC 1.2.1.2), encoded by FDH1 [YOR388C].
- H2O + 2-phosphoglycolate -> phosphate + glycolate in the cytoplasm. 2-phosphoglycolate phosphohydrolase (EC 3.1.3.18), no gene assigned. added after the Biolog update (PR #149); rhea:14369;2-phosphoglycolate_P Source
- NAD + glycolate <-> glyoxylate + H+ + NADH in the cytoplasm. Glycolate:NAD+ oxidoreductase (EC 1.1.1.26), encoded by GOR1 [YNL274C]. added after new annotation (PR #142)
- 3-oxalomalate(3-) <-> glyoxylate + oxaloacetate in the cytoplasm. 3-oxalomalate glyoxylate-lyase (oxaloacetate-forming) (EC 4.1.3.13), no gene assigned. added after the Biolog update (PR #149); rhea:22032;3-oxalomalate(3-)_C Source
- coenzyme A + H+ + 2-hydroxyglutarate <-> glyoxylate + H2O + propionyl-CoA in the cytoplasm. seed:rxn00681, no gene assigned. metabolites observed in metabolomics data (PR #156) | model.S(400,3932) curated (PR #222) | model.S(601,3932) curated (PR #222) | model.S(610,3932) curated (PR #222)
- glyoxylate + H2O + propionyl-CoA -> coenzyme A + H+ + (2R,3S)-3-methylmalate in the cytoplasm. malate/beta-methylmalate synthase (EC 2.3.3.-), no gene assigned. metabolites observed in metabolomics data (PR #156)

Genes: CTT1, FDH1, GOR1